Transport reactions in Homo sapiens (part 10 of 21)
Subsystem of blankName (saracardoso/Metabolic_Models), a genome-scale metabolic model of Homo sapiens. It holds 4034 reactions and 586 genes.

reaction | equation | compartment | EC | gene rule | PMID
MAR00173 | octanoic acid [extracellular] ⇌ octanoic acid [cytosol] | several | - | SLC27A6 or FABP3 or SLC27A1 or CD36 or SLC27A3 or FABP2 or FABP1 or FABP7 or FABP5 or SLC27A4 or FABP6 or FABP4 or FABP12 or FABP9 | -
MAR00183 | undecylic acid [extracellular] → undecylic acid [cytosol] | several | - | SLC27A6 or FABP3 or SLC27A1 or CD36 or SLC27A3 or FABP2 or FABP1 or FABP7 or FABP5 or SLC27A4 or FABP6 or FABP4 or FABP12 or FABP9 | - Closed in the default model.
MAR00164 | valeric acid [extracellular] ⇌ valeric acid [cytosol] | several | - | SLC27A6 or FABP3 or SLC27A1 or CD36 or SLC27A3 or FABP2 or FABP1 or FABP7 or FABP5 or SLC27A4 or FABP6 or FABP4 or FABP12 or FABP9 | -
MAR00440 | phytanic acid [extracellular] → phytanic acid [cytosol] | several | - | - | -
MAR03478 | phytanic acid [cytosol] → phytanic acid [peroxisome] | several | - | - | -
MAR00470 | ATP [cytosol] + bile-PC pool [cytosol] + H2O [cytosol] → ADP [cytosol] + bile-PC pool [extracellular] + H+ [cytosol] + Pi [cytosol] | several | - | ABCB4 | 12663868, 16622704, 17404808
MAR00770 | glucosylceramide pool [cytosol] ⇌ glucosylceramide pool [extracellular] | several | - | GLTP | -
MAR12055: Endocytosis of Glucosylceramide | ATP [Golgi apparatus] + glucosylceramide pool [extracellular] + H2O [Golgi apparatus] → ADP [Golgi apparatus] + glucosylceramide pool [Golgi apparatus] + H+ [Golgi apparatus] + Pi [Golgi apparatus] | several | - | - | - Closed in the default model.
MAR08146 | glucosylceramide pool [cytosol] ⇌ glucosylceramide pool [Golgi apparatus] | several | - | CERT1 | -
MAR12054: Vesicle Transport of Glucosylceramide from Golgi to Extracellular | glucosylceramide pool [Golgi apparatus] → glucosylceramide pool [extracellular] | several | - | - | -
MAR12056: Endocytosis of Glucosylceramide | ATP [lysosome] + glucosylceramide pool [extracellular] + H2O [lysosome] → ADP [lysosome] + glucosylceramide pool [lysosome] + H+ [lysosome] + Pi [lysosome] | several | - | - | - Closed in the default model.
MAR00769 | glucosylceramide pool [cytosol] ⇌ glucosylceramide pool [lysosome] | several | - | - | -
MAR00782 | sphingosine-1-phosphate [cytosol] ⇌ sphingosine-1-phosphate [extracellular] | several | - | - | -
MAR03858 | D-lactate [extracellular] + H+ [extracellular] → D-lactate [cytosol] + H+ [cytosol] | several | - | SLC16A8 or SLC16A6 or SLC16A7 or SLC16A3 or SLC16A1 or SLC16A4 or SLC16A5 | -
MAR08513 | D-lactate [cytosol] + H+ [cytosol] ⇌ D-lactate [mitochondria] + H+ [mitochondria] | several | - | SLC16A1 | -
MAR03959 | O2- [cytosol] → O2- [extracellular] | several | - | - | - Closed in the default model.
MAR03964 | ATP + H2O → ADP + H+ + Pi | cytosol | - | - | - Closed in the default model.
MAR04062 | pyridoxal [cytosol] ⇌ pyridoxal [extracellular] | several | - | - | 14977409, 4469603
MAR04063 | pyridoxal-phosphate [cytosol] ⇌ pyridoxal-phosphate [extracellular] | several | - | - | 14977409
MAR04249 | xanthurenate [cytosol] ⇌ xanthurenate [extracellular] | several | - | - | 18124509, 6027578
MAR04432 | methylimidazoleacetic acid [cytosol] ⇌ methylimidazoleacetic acid [extracellular] | several | - | - | -
MAR04847 | adenine [cytosol] → adenine [extracellular] | several | - | SLC29A2 | 12838422, 168203, 3728675, 8438778, 12006583, 14747464, 16595656, 17187757, 17279066, 6778226, 7479738, 7419607, 1260500 Closed in the default model.
MAR04848 | hypoxanthine [cytosol] ⇌ hypoxanthine [extracellular] | several | - | SLC29A2 | 12838422, 168203, 3728675, 8438778, 12006583, 14747464, 16595656, 17187757, 17279066, 6778226, 7479738, 7419607, 1260500
MAR04873 | NH3 [cytosol] ⇌ NH3 [extracellular] | several | - | RHAG | 3888072
MAR04882 | uracil [cytosol] ⇌ uracil [extracellular] | several | - | SLC29A2 | 12838422, 168203, 3728675, 8438778, 12006583, 14747464, 16595656, 17187757, 17279066, 6778226, 7479738, 7419607, 1260500
MAR04885 | H2O [cytosol] → H2O [extracellular] | several | - | AQP6 or SLC5A1 or AQP8 or AQP10 or AQP5 or AQP7 or AQP3 or AQP2 or AQP4 or AQP1 or AQP7B | 3888072, 4684694 Closed in the default model.
MAR04896 | O2 [cytosol] → O2 [extracellular] | several | - | - | - Closed in the default model.
MAR04910 | 3 Na+ [extracellular] + Pi [extracellular] → 3 Na+ [cytosol] + Pi [cytosol] | several | - | SLC17A2 or SLC17A3 or SLC17A1 or SLC34A1 or SLC17A4 or SLC34A2 | 12750889, 12759754, 12806205, 12811560 Closed in the default model.
MAR04911 | 3 Na+ [extracellular] + 2 Pi [extracellular] → 3 Na+ [cytosol] + 2 Pi [cytosol] | several | - | SLC20A1 or SLC20A2 | -
MAR04912 | 2 Na+ [extracellular] + Pi [extracellular] → 2 Na+ [cytosol] + Pi [cytosol] | several | - | SLC20A1 or SLC20A2 or SLC34A3 | -
MAR04919 | CO2 [cytosol] ⇌ CO2 [extracellular] | several | - | - | 3888072, 911815
MAR04938 | 3 Na+ [extracellular] + succinate [extracellular] → 3 Na+ [cytosol] + succinate [cytosol] | several | - | SLC13A3 | 12739168, 12915942 Closed in the default model.
MAR04939 | 2 Na+ [extracellular] + succinate [extracellular] → 2 Na+ [cytosol] + succinate [cytosol] | several | - | SLC13A2 | - Closed in the default model.
MAR04947 | UTP [cytosol] → UTP [extracellular] | several | - | - | 179827, 9305892 Closed in the default model.
MAR04948 | acetaldehyde [cytosol] ⇌ acetaldehyde [extracellular] | several | - | - | -
MAR04949 | urea [cytosol] ⇌ urea [extracellular] | several | - | AQP9 or SLC14A2 or SLC14A1 | 10505683, 10747366, 11546670, 12571750, 12856182, 8514890, 9124577
MAR04969 | nicotinamide [cytosol] ⇌ nicotinamide [extracellular] | several | - | - | 17928533
MAR04980 | thymine [cytosol] ⇌ thymine [extracellular] | several | - | SLC29A2 | 12838422, 168203, 3728675, 8438778, 12006583, 14747464, 16595656, 17187757, 17279066, 6778226, 7479738, 7419607, 1260500
MAR04985 | guanine [cytosol] → guanine [extracellular] | several | - | SLC29A2 | 12838422, 168203, 3728675, 8438778, 12006583, 14747464, 16595656, 17187757, 17279066, 6778226, 7479738, 7419607, 1260500 Closed in the default model.
MAR04990 | H2S [cytosol] ⇌ H2S [extracellular] | several | - | - | -
MAR04993 | pyridoxine [cytosol] ⇌ pyridoxine [extracellular] | several | - | - | 14977409
MAR04994 | spermidine [cytosol] ⇌ spermidine [extracellular] | several | - | SLC22A1 | 1526979
MAR04996 | glucosamine [extracellular] → glucosamine [cytosol] | several | - | SLC2A1 or SLC2A2 or SLC2A4 | 12750891
MAR05000 | ethanol [cytosol] ⇌ ethanol [extracellular] | several | - | - | -
MAR05002 | ribitol [cytosol] ⇌ ribitol [extracellular] | several | - | - | 15234337
MAR05005 | bilirubin [extracellular] + Na+ [extracellular] → bilirubin [cytosol] + Na+ [cytosol] | several | - | CP | 11023036, 1554704, 18021224, 4553030, 8725559 Closed in the default model.
MAR05009 | NO [cytosol] ⇌ NO [extracellular] | several | - | - | -
MAR05010 | pyridoxamine [cytosol] ⇌ pyridoxamine [extracellular] | several | - | - | 14977409
MAR05011 | methylglyoxal [cytosol] ⇌ methylglyoxal [extracellular] | several | - | - | -
MAR05020 | D-3-amino-isobutanoate [cytosol] → D-3-amino-isobutanoate [extracellular] | several | - | - | -
MAR05023 | NH4+ [cytosol] ⇌ NH4+ [extracellular] | several | - | RHAG | -
MAR05198 | albumin [cytosol] → albumin [extracellular] | several | - | - | 15843442, 2396980, 3578517, 9160046 Closed in the default model.
MAR05197 | albumin [extracellular] → albumin [lysosome] | several | - | - | 15843442, 2396980, 3578517, 9160046 Closed in the default model.
MAR05200 | antichymotrypsin [cytosol] → antichymotrypsin [extracellular] | several | - | - | - Closed in the default model.
MAR05199 | antichymotrypsin [extracellular] → antichymotrypsin [lysosome] | several | - | - | - Closed in the default model.
MAR05202 | antitrypsin [cytosol] ⇌ antitrypsin [extracellular] | several | - | - | 12023832, 15843442, 2396980, 3578517, 7544533, 9160046
MAR05201 | antitrypsin [extracellular] → antitrypsin [lysosome] | several | - | - | 12023832, 15843442, 2396980, 3578517, 7544533, 9160046 Closed in the default model.
MAR05206 | apoA1 [cytosol] ⇌ apoA1 [extracellular] | several | - | - | 15976321, 16680030
MAR05204 | apoA1 [extracellular] → apoA1 [lysosome] | several | - | - | 12006608 Closed in the default model.
MAR05213 | fibrinogen [cytosol] → fibrinogen [extracellular] | several | - | - | 10766195, 11460506, 18676163, 2695254 Closed in the default model.
MAR05212 | fibrinogen [extracellular] → fibrinogen [lysosome] | several | - | - | 10766195, 11460506, 18676163, 2695254 Closed in the default model.
MAR05215 | haptoglobin [cytosol] → haptoglobin [extracellular] | several | - | - | - Closed in the default model.
MAR05214 | haptoglobin [extracellular] → haptoglobin [lysosome] | several | - | - | - Closed in the default model.
MAR05216 | plasminogen [cytosol] → plasminogen [extracellular] | several | - | - | - Closed in the default model.
MAR05217 | plasminogen [extracellular] → plasminogen [lysosome] | several | - | - | - Closed in the default model.
MAR05219 | prothrombin [cytosol] → prothrombin [extracellular] | several | - | - | - Closed in the default model.
MAR05218 | prothrombin [extracellular] → prothrombin [lysosome] | several | - | - | - Closed in the default model.
MAR05221 | MAM00186c [cytosol] ⇌ MAM00186s [extracellular] | several | - | - | -
MAR05220 | MAM00186s [extracellular] → MAM00186l [lysosome] | several | - | - | - Closed in the default model.
MAR05231 | LPL [cytosol] → LPL [extracellular] | several | - | - | - Closed in the default model.
MAR05232 | HDL remnant [extracellular] → HDL remnant [lysosome] | several | - | - | - Closed in the default model.
MAR05236 | HDL [endoplasmic reticulum] → HDL [extracellular] | several | - | - | -
MAR05237 | LDL remnant [extracellular] → LDL remnant [lysosome] | several | - | - | -
MAR05240 | LDL [endoplasmic reticulum] → LDL [extracellular] | several | - | - | - Closed in the default model.
MAR05246 | chylomicron remnant [extracellular] → chylomicron remnant [lysosome] | several | - | LDLR | -
MAR05295 | ATP [cytosol] + H2O [cytosol] + K+ [extracellular] + Na+ [cytosol] → ADP [cytosol] + H+ [cytosol] + K+ [cytosol] + Na+ [extracellular] + Pi [cytosol] | several | 3.6.3.9 | (ATP1B4 and FXYD2 and ATP1A1) or (ATP1A2 and ATP1B2 and FXYD2) or (ATP1A2 and ATP1B3 and FXYD2) or (ATP1B4 and ATP1A3 and FXYD2) or (ATP1A3 and FXYD2 and ATP1B1) or (ATP1A3 and ATP1B2 and FXYD2) or (ATP1B3 and ATP1A3 and FXYD2) or (ATP1B4 and ATP1A4 and FXYD2) or (ATP1A4 and FXYD2 and ATP1B1) or (ATP1B2 and ATP1A4 and FXYD2) or (ATP1B3 and ATP1A4 and FXYD2) or (FXYD2 and ATP1B1 and ATP1A1) or (ATP1B2 and FXYD2 and ATP1A1) or (ATP1B3 and FXYD2 and ATP1A1) or (ATP1A2 and ATP1B4 and FXYD2) or (ATP1A2 and FXYD2 and ATP1B1) | 2835623, 6258180
MAR05296 | methanol [cytosol] ⇌ methanol [extracellular] | several | - | - | -
MAR05303 | ATP [cytosol] ⇌ ATP [extracellular] | several | - | - | 10913128, 11147574, 11557556, 12269403, 14613890, 15210701, 15958381, 17124168, 179827, 18697206, 3031070, 3244197, 9305892
MAR05413 | H+ [extracellular] + Pi [extracellular] → H+ [cytosol] + Pi [cytosol] | several | - | SLC20A1 or SLC20A2 | -
MAR05429 | ATP [cytosol] + H2O [cytosol] + 2 K+ [extracellular] + 3 Na+ [cytosol] → ADP [cytosol] + H+ [cytosol] + 2 K+ [cytosol] + 3 Na+ [extracellular] + Pi [cytosol] | several | - | (ATP1B4 and FXYD2 and ATP1A1) or (ATP1A2 and ATP1B2 and FXYD2) or (ATP1A2 and ATP1B3 and FXYD2) or (ATP1B4 and ATP1A3 and FXYD2) or (ATP1A3 and FXYD2 and ATP1B1) or (ATP1A3 and ATP1B2 and FXYD2) or (ATP1B3 and ATP1A3 and FXYD2) or (ATP1B4 and ATP1A4 and FXYD2) or (ATP1A4 and FXYD2 and ATP1B1) or (ATP1B2 and ATP1A4 and FXYD2) or (ATP1B3 and ATP1A4 and FXYD2) or (FXYD2 and ATP1B1 and ATP1A1) or (ATP1B2 and FXYD2 and ATP1A1) or (ATP1B3 and FXYD2 and ATP1A1) or (ATP1A2 and ATP1B4 and FXYD2) or (ATP1A2 and FXYD2 and ATP1B1) | -
MAR05430 | H+ [cytosol] + Na+ [extracellular] → H+ [extracellular] + Na+ [cytosol] | several | - | SLC9A3 or SLC9A1 or SLC9A2 or SLC9A5 or SLC9A4 or SLC9A9 | - Closed in the default model.
MAR05433 | K+ [cytosol] → K+ [extracellular] | several | - | (ABCC8 and KCNJ8) or (ABCC9 and KCNJ8) or (ABCC8 and KCNJ11) or (ABCC9 and KCNJ11) | - Closed in the default model.
MAR05435 | 2 Na+ [extracellular] + taurolithocholate [extracellular] → 2 Na+ [cytosol] + taurolithocholate [cytosol] | several | - | SLC10A1 or SLC10A2 | 11076396, 11819755, 17404808, 6384004 Closed in the default model.
MAR05436 | glycolithocholate [extracellular] + 2 Na+ [extracellular] → glycolithocholate [cytosol] + 2 Na+ [cytosol] | several | - | SLC10A1 or SLC10A2 | 11076396, 11819755, 17404808, 6384004 Closed in the default model.
MAR05437 | 2 Na+ [extracellular] + tauroursodeoxycholate [extracellular] → 2 Na+ [cytosol] + tauroursodeoxycholate [cytosol] | several | - | SLC10A1 or SLC10A2 | 11076396, 11819755, 17404808, 6384004 Closed in the default model.
MAR05438 | glycoursodeoxycholate [extracellular] + 2 Na+ [extracellular] → glycoursodeoxycholate [cytosol] + 2 Na+ [cytosol] | several | - | SLC10A1 or SLC10A2 | 11076396, 11819755, 17404808, 6384004 Closed in the default model.
MAR05440 | bilirubin [extracellular] → bilirubin [cytosol] | several | - | - | 12883891, 12856180, 11023036, 1554704, 18021224, 4553030, 793184, 8725559, 8781017, 12739169 Closed in the default model.
MAR05993 | citrate [extracellular] + H+ [extracellular] → citrate [cytosol] + H+ [cytosol] | several | - | - | - Closed in the default model.
MAR05994 | citrate [extracellular] + Na+ [extracellular] → citrate [cytosol] + Na+ [cytosol] | several | - | SLC13A2 or SLC13A5 | -
MAR05995 | citrate [extracellular] + 2 Na+ [extracellular] → citrate [cytosol] + 2 Na+ [cytosol] | several | - | SLC13A2 | - Closed in the default model.
MAR05996 | citrate [extracellular] + 3 Na+ [extracellular] → citrate [cytosol] + 3 Na+ [cytosol] | several | - | SLC7A6 or SLC13A3 | 12739168, 12915942 Closed in the default model.
MAR05997 | citrate [extracellular] + 4 Na+ [extracellular] → citrate [cytosol] + 4 Na+ [cytosol] | several | - | SLC13A5 | 12915942 Closed in the default model.
MAR06057 | Na+ [extracellular] + Pi [extracellular] → Na+ [cytosol] + Pi [cytosol] | several | - | SLC17A1 | 12811560 Closed in the default model.
MAR06247 | prostaglandin F2alpha [extracellular] → prostaglandin F2alpha [cytosol] | several | - | SLC22A2 or SLC22A3 or SLCO2A1 or SLC22A1 | 12883891, 12856180, 11023036, 1554704, 18021224, 4553030, 793184, 8725559, 8781017, 12739169 Closed in the default model.
MAR06252 | 20-hydroxy-arachidonate [cytosol] → 20-hydroxy-arachidonate [extracellular] | several | - | - | 12883891, 12856180, 11023036, 1554704, 18021224, 4553030, 793184, 8725559, 8781017, 12739169 Closed in the default model.
MAR06266 | prostaglandin D2 [extracellular] → prostaglandin D2 [cytosol] | several | - | SLCO2A1 | 12883891, 12856180, 11023036, 1554704, 18021224, 4553030, 793184, 8725559, 8781017, 12739169
MAR06406 | ATP [cytosol] + H2O [cytosol] + lipoic acid [extracellular] + 2 Na+ [extracellular] → ADP [cytosol] + H+ [cytosol] + lipoic acid [cytosol] + 2 Na+ [cytosol] + Pi [cytosol] | several | - | SLC5A6 | 16415531 Closed in the default model.
MAR06424 | alpha-tocotrienol [cytosol] ⇌ alpha-tocotrienol [extracellular] | several | - | - | -
MAR06439 | gamma-tocotrienol [extracellular] → gamma-tocotrienol [cytosol] | several | - | - | -
MAR06440 | gamma-tocotrienol [cytosol] → gamma-tocotrienol [endoplasmic reticulum] | several | - | - | - Closed in the default model.
MAR06462 | gamma-tocopherol [cytosol] ⇌ gamma-tocopherol [extracellular] | several | - | - | -
MAR06474 | alpha-tocopherol [cytosol] ⇌ alpha-tocopherol [extracellular] | several | - | NPC1L1 and SCARB1 | -
MAR06512 | FAD [cytosol] ⇌ FAD [extracellular] | several | - | MTREX or PHPT1 or MTMR1 or PLPP1 or TRNT1 or MTMR2 or SGPP1 or MTMR6 or PLPP2 or PLPP3 or SGPP2 | 14977409, 17466261
MAR06516 | hydrogen-cyanide [cytosol] ⇌ hydrogen-cyanide [extracellular] | several | - | - | -
MAR06628 | retinol [extracellular] → retinol [cytosol] | several | - | (RBP1 and STRA6 and RBP4) or (RBP2 and STRA6 and RBP4) | -
MAR06629 | retinol [cytosol] ⇌ retinol [endoplasmic reticulum] | several | - | - | -
MAR07109 | benzo[a]pyrene [extracellular] → benzo[a]pyrene [cytosol] | several | - | - | -
MAR07111 | naphthalene [extracellular] → naphthalene [cytosol] | several | - | - | -
MAR07113 | aflatoxin B1 [extracellular] → aflatoxin B1 [cytosol] | several | - | - | -
MAR07115 | trichloroethene [extracellular] → trichloroethene [cytosol] | several | - | - | -
MAR07117 | bromobenzene [extracellular] → bromobenzene [cytosol] | several | - | - | -
MAR07119 | 7,12-dimethylbenz[a]anthracene [extracellular] → 7,12-dimethylbenz[a]anthracene [cytosol] | several | - | - | -
MAR07121 | 4-(n-nitrosomethylamino)-1-(3-pyridyl)-1-butanone [extracellular] → 4-(n-nitrosomethylamino)-1-(3-pyridyl)-1-butanone [cytosol] | several | - | - | -
MAR07123 | 1-nitronaphthalene [extracellular] → 1-nitronaphthalene [cytosol] | several | - | - | -
MAR07125 | 1,1-dichloroethylene [extracellular] → 1,1-dichloroethylene [cytosol] | several | - | - | -
MAR07127 | 1,2-dibromoethane [extracellular] → 1,2-dibromoethane [cytosol] | several | - | - | -
MAR07223 | heparan sulfate proteoglycan [Golgi apparatus] → heparan sulfate proteoglycan [extracellular] | several | - | - | -
MAR07224 | heparan sulfate proteoglycan [extracellular] → heparan sulfate proteoglycan [lysosome] | several | - | - | -
MAR07253 | xylitol [cytosol] ⇌ xylitol [extracellular] | several | - | - | -
MAR07372 | keratan sulfate I [Golgi apparatus] → keratan sulfate I [extracellular] | several | - | - | -
MAR07374 | keratan sulfate I [extracellular] → keratan sulfate I [lysosome] | several | - | - | -
MAR07453 | keratan sulfate II (core 2-linked) [Golgi apparatus] → keratan sulfate II (core 2-linked) [extracellular] | several | - | - | -
MAR07454 | keratan sulfate II (core 2-linked) [extracellular] → keratan sulfate II (core 2-linked) [lysosome] | several | - | - | -
MAR07482 | keratan sulfate II (core 4-linked) [Golgi apparatus] → keratan sulfate II (core 4-linked) [extracellular] | several | - | - | -
MAR07483 | keratan sulfate II (core 4-linked) [extracellular] → keratan sulfate II (core 4-linked) [lysosome] | several | - | - | -
MAR07499 | chondroitin sulfate A (GalNAc4S-GlcA) proteoglycan [Golgi apparatus] → chondroitin sulfate A (GalNAc4S-GlcA) proteoglycan [extracellular] | several | - | SLC29A2 | - Closed in the default model.
MAR07500 | chondroitin sulfate A (GalNAc4S-GlcA) proteoglycan [extracellular] → chondroitin sulfate A (GalNAc4S-GlcA) proteoglycan [lysosome] | several | - | - | -
MAR07511 | chondroitin sulfate B - dermatan sulfate (IdoA2S-GalNAc4S) proteoglycan [Golgi apparatus] → chondroitin sulfate B - dermatan sulfate (IdoA2S-GalNAc4S) proteoglycan [extracellular] | several | - | - | - Closed in the default model.
MAR07512 | chondroitin sulfate B - dermatan sulfate (IdoA2S-GalNAc4S) proteoglycan [extracellular] → chondroitin sulfate B - dermatan sulfate (IdoA2S-GalNAc4S) proteoglycan [lysosome] | several | - | - | -
MAR07523 | chondroitin sulfate C (GalNAc6S-GlcA) proteoglycan [Golgi apparatus] → chondroitin sulfate C (GalNAc6S-GlcA) proteoglycan [extracellular] | several | - | - | - Closed in the default model.
MAR07524 | chondroitin sulfate C (GalNAc6S-GlcA) proteoglycan [extracellular] → chondroitin sulfate C (GalNAc6S-GlcA) proteoglycan [lysosome] | several | - | - | -
MAR07539 | chondroitin sulfate D (GlcNAc6S-GlcA2S) proteoglycan [Golgi apparatus] → chondroitin sulfate D (GlcNAc6S-GlcA2S) proteoglycan [extracellular] | several | - | - | - Closed in the default model.
MAR07540 | chondroitin sulfate D (GlcNAc6S-GlcA2S) proteoglycan [extracellular] → chondroitin sulfate D (GlcNAc6S-GlcA2S) proteoglycan [lysosome] | several | - | - | -
MAR07555 | chondroitin sulfate E (GalNAc4,6diS-GlcA) proteoglycan [Golgi apparatus] → chondroitin sulfate E (GalNAc4,6diS-GlcA) proteoglycan [extracellular] | several | - | - | -
MAR07556 | chondroitin sulfate E (GalNAc4,6diS-GlcA) proteoglycan [extracellular] → chondroitin sulfate E (GalNAc4,6diS-GlcA) proteoglycan [lysosome] | several | - | - | -
MAR07579 | PA6 [Golgi apparatus] → PA6 [extracellular] | several | - | - | - Closed in the default model.
MAR07581 | PA6 [extracellular] → PA6 [lysosome] | several | - | - | -
MAR07583 | n2m2nmasn [Golgi apparatus] ⇌ n2m2nmasn [extracellular] | several | - | - | -
MAR07584 | n2m2nmasn [extracellular] → n2m2nmasn [lysosome] | several | - | - | -
MAR07608 | 2-acetyl-1-alkyl-sn-glycero-3-phosphocholine [cytosol] ⇌ 2-acetyl-1-alkyl-sn-glycero-3-phosphocholine [extracellular] | several | - | - | -
MAR07609 | 1-organyl-2-lyso-sn-glycero-3-phosphocholine [cytosol] → 1-organyl-2-lyso-sn-glycero-3-phosphocholine [extracellular] | several | - | - | - Closed in the default model.
MAR07634 | 3 5-hydroxy-L-tryptophan [cytosol] + 2 ATP [cytosol] + 2 H2O [cytosol] → 3 5-hydroxy-L-tryptophan [extracellular] + 2 ADP [cytosol] + 2 H+ [cytosol] + 2 Pi [cytosol] | several | - | SLC18A1 or SLC18A2 | -
MAR07635 | 3 adrenaline [cytosol] + 2 ATP [cytosol] + 2 H2O [cytosol] → 2 ADP [cytosol] + 3 adrenaline [extracellular] + 2 H+ [cytosol] + 2 Pi [cytosol] | several | - | SLC18A1 or SLC18A2 | -
MAR07679 | 1-methylnicotinamide [cytosol] + ATP [cytosol] + H2O [cytosol] → 1-methylnicotinamide [extracellular] + ADP [cytosol] + H+ [cytosol] + Pi [cytosol] | several | - | - | - Closed in the default model.
MAR09618 | 1-methylnicotinamide [cytosol] ⇌ 1-methylnicotinamide [extracellular] | several | - | SLC22A2 or SLC22A1 | -
MAR07680 | cys-gly [extracellular] + 2 H+ [extracellular] → cys-gly [cytosol] + 2 H+ [cytosol] | several | - | SLC15A1 or SLC15A2 | - Closed in the default model.
MAR07690 | PNP [cytosol] → PNP [extracellular] | several | - | - | - Closed in the default model.
MAR07691 | ATP [cytosol] + cAMP [cytosol] + H2O [cytosol] → ADP [cytosol] + cAMP [extracellular] + H+ [cytosol] + Pi [cytosol] | several | - | ABCC5 or ABCC11 or ABCC4 | -
MAR07692 | ATP [cytosol] + cGMP [cytosol] + H2O [cytosol] → ADP [cytosol] + cGMP [extracellular] + H+ [cytosol] + Pi [cytosol] | several | - | ABCC5 or ABCC11 or ABCC4 | -
MAR07735 | heme [cytosol] → heme [extracellular] | several | - | SLC46A1 | 17129779 Closed in the default model.
MAR07774 | NAD+ [cytosol] → NAD+ [extracellular] | several | - | - | -
MAR07781 | ADP [cytosol] → ADP [extracellular] | several | - | - | - Closed in the default model.
MAR07787 | CTP [cytosol] → CTP [extracellular] | several | - | - | - Closed in the default model.
MAR07798 | CO [cytosol] ⇌ CO [extracellular] | several | - | - | -
MAR07896 | ethanolamine [cytosol] ⇌ ethanolamine [extracellular] | several | - | - | -
MAR07898 | ITP [cytosol] ⇌ ITP [extracellular] | several | - | - | -
MAR07900 | dITP [cytosol] ⇌ dITP [extracellular] | several | - | - | -
MAR07903 | malonate [cytosol] → malonate [extracellular] | several | - | - | - Closed in the default model.
MAR07904 | Na+ [extracellular] + selenate [extracellular] → Na+ [cytosol] + selenate [cytosol] | several | - | SLC13A1 | -
MAR07905 | ADP-ribose [cytosol] ⇌ ADP-ribose [extracellular] | several | - | CD38 | -
MAR07906 | dihydroneopterin [cytosol] ⇌ dihydroneopterin [extracellular] | several | - | - | -
MAR07961 | 6beta-hydroxytestosterone [cytosol] → 6beta-hydroxytestosterone [extracellular] | several | - | - | - Closed in the default model.
MAR07964 | ATP [cytosol] + estrone-glucuronide [cytosol] + H2O [cytosol] → ADP [cytosol] + estrone-glucuronide [extracellular] + H+ [cytosol] + Pi [cytosol] | several | - | ABCC3 | - Closed in the default model.
MAR07967 | androsterone-glucuronide [cytosol] + ATP [cytosol] + H2O [cytosol] → ADP [cytosol] + androsterone-glucuronide [extracellular] + H+ [cytosol] + Pi [cytosol] | several | - | ABCC1 | -
MAR07975 | 5alpha-dihydrotestosterone-sulfate [cytosol] ⇌ 5alpha-dihydrotestosterone-sulfate [extracellular] | several | - | - | -
MAR07979 | testosterone sulfate [cytosol] → testosterone sulfate [extracellular] | several | - | - | - Closed in the default model.
MAR07982 | ATP [cytosol] + etiocholan-3alpha-ol-17-one 3-glucuronide [cytosol] + H2O [cytosol] → ADP [cytosol] + etiocholan-3alpha-ol-17-one 3-glucuronide [extracellular] + H+ [cytosol] + Pi [cytosol] | several | - | ABCC1 | -
MAR07986 | 16-glucuronide-estriol [cytosol] + ATP [cytosol] + H2O [cytosol] → 16-glucuronide-estriol [extracellular] + ADP [cytosol] + H+ [cytosol] + Pi [cytosol] | several | - | ABCC1 | -
MAR07990 | 5alpha-dihydrotestosterone-glucuronide [cytosol] + ATP [cytosol] + H2O [cytosol] → 5alpha-dihydrotestosterone-glucuronide [extracellular] + ADP [cytosol] + H+ [cytosol] + Pi [cytosol] | several | - | ABCC1 | -
MAR07994 | vitamin D2 [cytosol] ⇌ vitamin D2 [extracellular] | several | - | - | -
MAR07997 | 25-hydroxyvitamin D2 [cytosol] ⇌ 25-hydroxyvitamin D2 [extracellular] | several | - | - | -
MAR08010 | calcidiol [cytosol] ⇌ calcidiol [extracellular] | several | - | - | -
MAR08023 | [protein]-L-lysine [cytosol] → [protein]-L-lysine [extracellular] | several | - | - | - Closed in the default model.
MAR01597: Peptide (Lysine) Nuclear Transport via Diffusion | [protein]-L-lysine [extracellular] ⇌ [protein]-L-lysine [nucleus] | several | 3.1.4.17 | - | -
MAR08031 | debrisoquin [cytosol] ⇌ debrisoquin [extracellular] | several | - | SLC22A2 | -
MAR08033 | 4-hydroxy-debrisoquine [cytosol] ⇌ 4-hydroxy-debrisoquine [extracellular] | several | - | - | -
MAR08035 | 4-nitrocatechol [cytosol] → 4-nitrocatechol [extracellular] | several | - | - | - Closed in the default model.
MAR08039 | coumarin [cytosol] → coumarin [extracellular] | several | - | - | - Closed in the default model.
MAR08041 | umbelliferone [cytosol] → umbelliferone [extracellular] | several | - | - | - Closed in the default model.
MAR08042 | antipyrine [cytosol] ⇌ antipyrine [extracellular] | several | - | - | -
MAR08044 | edaravone [cytosol] ⇌ edaravone [extracellular] | several | - | - | -
MAR08045 | omeprazole [cytosol] ⇌ omeprazole [extracellular] | several | - | - | -
MAR08047 | 5-hydroxy-omeprazole [cytosol] ⇌ 5-hydroxy-omeprazole [extracellular] | several | - | - | -
MAR08048 | paclitaxel [cytosol] → paclitaxel [extracellular] | several | - | - | - Closed in the default model.
MAR08050 | 6-hydroxypaclitaxel [cytosol] → 6-hydroxypaclitaxel [extracellular] | several | - | - | - Closed in the default model.
MAR08051 | tolbutamide [cytosol] → tolbutamide [extracellular] | several | - | - | - Closed in the default model.
MAR08053 | 4-hydroxy-tolbutamide [cytosol] → 4-hydroxy-tolbutamide [extracellular] | several | - | - | - Closed in the default model.
MAR08054 | nifedipine [cytosol] → nifedipine [extracellular] | several | - | - | - Closed in the default model.
MAR08056 | hydroxy-nifedipine [cytosol] → hydroxy-nifedipine [extracellular] | several | - | - | - Closed in the default model.
MAR08057 | ebastine [cytosol] ⇌ ebastine [extracellular] | several | - | - | -
MAR08061 | hydroxylated-ebastine [cytosol] ⇌ hydroxylated-ebastine [extracellular] | several | - | - | -
MAR08073 | deoxyribose [cytosol] → deoxyribose [extracellular] | several | - | - | - Closed in the default model.
MAR08079 | 2-methylcitrate [cytosol] ⇌ 2-methylcitrate [extracellular] | several | - | - | -
MAR08080 | 3,4-dihydroxyphenylethyleneglycol [cytosol] ⇌ 3,4-dihydroxyphenylethyleneglycol [extracellular] | several | - | - | -
MAR08095 | norepinephrine sulfate [cytosol] → norepinephrine sulfate [extracellular] | several | - | - | -
MAR08101 | 4-nitrophenyl-sulfate [cytosol] → 4-nitrophenyl-sulfate [extracellular] | several | - | - | - Closed in the default model.
MAR08103 | 4-pyridoxate [cytosol] + ATP [cytosol] + H2O [cytosol] → 4-pyridoxate [extracellular] + ADP [cytosol] + H+ [cytosol] + Pi [cytosol] | several | - | - | -
MAR08104 | 5-alpha-dihydrotestosterone [cytosol] ⇌ 5-alpha-dihydrotestosterone [extracellular] | several | - | - | -
MAR08154 | gal-glcnac-gal-globoside [cytosol] → gal-glcnac-gal-globoside [extracellular] | several | - | - | - Closed in the default model.
MAR08158 | sialyl(1,3)-sialyl(2,6)-galactosylgloboside [cytosol] → sialyl(1,3)-sialyl(2,6)-galactosylgloboside [extracellular] | several | - | - | - Closed in the default model.
MAR08161 | sialyl(2,3)-sialyl(2,6)-galactosylgloboside [cytosol] → sialyl(2,3)-sialyl(2,6)-galactosylgloboside [extracellular] | several | - | - | - Closed in the default model.
MAR08164 | disialylgalactosylgloboside [cytosol] ⇌ disialylgalactosylgloboside [extracellular] | several | - | - | -
MAR08214 | digalactosylceramidesulfate [cytosol] ⇌ digalactosylceramidesulfate [extracellular] | several | - | - | -
MAR08223 | fucosyl-galactosylgloboside [cytosol] → fucosyl-galactosylgloboside [extracellular] | several | - | - | - Closed in the default model.
MAR08225 | acetyl-CoA [cytosol] ⇌ acetyl-CoA [Golgi apparatus] | several | - | SLC33A1 | -
MAR08229 | 9-O-acetylated-GD3 [cytosol] ⇌ 9-O-acetylated-GD3 [extracellular] | several | - | - | -
MAR08231 | 9-O-acetylated-GT3 [cytosol] ⇌ 9-O-acetylated-GT3 [extracellular] | several | - | - | -
MAR08240 | sphinganine-1-phosphate [cytosol] ⇌ sphinganine-1-phosphate [extracellular] | several | - | - | -
MAR08247 | sphingosylphosphorylcholine [cytosol] ⇌ sphingosylphosphorylcholine [extracellular] | several | - | - | -
MAR08253 | galgalgalthcrm heparan sulfate [cytosol] → galgalgalthcrm heparan sulfate [extracellular] | several | - | - | - Closed in the default model.
MAR08266 | fucacgalfucgalacglcgalgluside heparan sulfate [cytosol] ⇌ fucacgalfucgalacglcgalgluside heparan sulfate [extracellular] | several | - | - | -
MAR08270 | fucgalfucgalacglcgalgluside heparan sulfate [cytosol] ⇌ fucgalfucgalacglcgalgluside heparan sulfate [extracellular] | several | - | - | -
MAR08273 | glycolipid [cytosol] ⇌ glycolipid [extracellular] | several | - | - | -
MAR08283 | galfuc12gal14acglcgalgluside heparan sulfate [cytosol] ⇌ galfuc12gal14acglcgalgluside heparan sulfate [extracellular] | several | - | - | -
MAR08290 | type III A glycolipid [cytosol] ⇌ type III A glycolipid [extracellular] | several | - | - | -
MAR08297 | type IIIAb [cytosol] ⇌ type IIIAb [extracellular] | several | - | - | -
MAR08300 | galfucgalacglcgal14acglcgalgluside heparan sulfate [cytosol] → galfucgalacglcgal14acglcgalgluside heparan sulfate [extracellular] | several | - | - | - Closed in the default model.
MAR08304 | galgalfucfucgalacglcgalacglcgal14acglcgalgluside heparan sulfate [cytosol] ⇌ galgalfucfucgalacglcgalacglcgal14acglcgalgluside heparan sulfate [extracellular] | several | - | - | -
MAR08311 | fucfucfucgalacglc13galacglcgal14acglcgalgluside heparan sulfate [cytosol] → fucfucfucgalacglc13galacglcgal14acglcgalgluside heparan sulfate [extracellular] | several | - | - | - Closed in the default model.
MAR08313 | fucfuc132galacglcgal14acglcgalgluside heparan sulfate [cytosol] → fucfuc132galacglcgal14acglcgalgluside heparan sulfate [extracellular] | several | - | - | - Closed in the default model.
MAR08315 | fucfucfucgalacglcgal14acglcgalgluside heparan sulfate [cytosol] → fucfucfucgalacglcgal14acglcgalgluside heparan sulfate [extracellular] | several | - | - | - Closed in the default model.
MAR08321 | IV3Neu5Ac,III4Fuc-Lc4Cer [cytosol] ⇌ IV3Neu5Ac,III4Fuc-Lc4Cer [extracellular] | several | - | - | -
MAR08324 | lacto-N-fucopentaosyl-III-ceramide [cytosol] → lacto-N-fucopentaosyl-III-ceramide [extracellular] | several | - | - | - Closed in the default model.
MAR08329 | 3,8-LD1 [cytosol] ⇌ 3,8-LD1 [extracellular] | several | - | - | -
MAR08336 | III3Fuc-nLc6Cer [cytosol] ⇌ III3Fuc-nLc6Cer [extracellular] | several | - | - | -
MAR08339 | VI3NeuAc-nLc6Cer [cytosol] → VI3NeuAc-nLc6Cer [extracellular] | several | - | - | - Closed in the default model.
MAR08340 | L-arabinose [cytosol] ⇌ L-arabinose [extracellular] | several | - | - | -
MAR08343 | L-arabitol [cytosol] → L-arabitol [extracellular] | several | - | - | -
MAR08374 | chitin-component [cytosol] → chitin-component [extracellular] | several | - | - | - Closed in the default model.
MAR08408 | H2O2 [cytosol] → H2O2 [extracellular] | several | - | - | - Closed in the default model.
MAR08420 | 2,6-dimethylheptanoyl-carnitine [cytosol] ⇌ 2,6-dimethylheptanoyl-carnitine [extracellular] | several | - | - | -
MAR08520 | 1-alkyl-2-lysoglycerol-3-phosphocholine [cytosol] → 1-alkyl-2-lysoglycerol-3-phosphocholine [extracellular] | several | - | - | - Closed in the default model.
MAR08536 | tyramine-O-sulfate [cytosol] → tyramine-O-sulfate [extracellular] | several | - | - | - Closed in the default model.
MAR08567 | maltodecaose [cytosol] → maltodecaose [extracellular] | several | - | - | - Closed in the default model.
MAR08586 | maltose [cytosol] ⇌ maltose [extracellular] | several | - | SLC2A3 | -
MAR08593 | androsterone [cytosol] ⇌ androsterone [extracellular] | several | - | - | -
MAR08595 | limonene [cytosol] ⇌ limonene [extracellular] | several | - | - | -
MAR08597 | (-)-trans-carveol [cytosol] → (-)-trans-carveol [extracellular] | several | - | - | - Closed in the default model.
MAR08599 | perillyl alcohol [cytosol] ⇌ perillyl alcohol [extracellular] | several | - | - | -
MAR08600 | (+)-alpha-pinene [cytosol] → (+)-alpha-pinene [extracellular] | several | - | - | - Closed in the default model.
MAR08602 | alpha-pinene-oxide [cytosol] → alpha-pinene-oxide [extracellular] | several | - | - | - Closed in the default model.
MAR08612 | aquacob(III)alamin [extracellular] → aquacob(III)alamin [cytosol] | several | - | - | -
MAR08636 | cytosine [cytosol] ⇌ cytosine [extracellular] | several | - | SLC29A2 | -
MAR08678 | cortisol [cytosol] ⇌ cortisol [extracellular] | several | - | - | -
MAR08679 | corticosterone [cytosol] ⇌ corticosterone [extracellular] | several | - | - | -
MAR08686 | 3-mercaptolactate-cysteine-disulfide [cytosol] → 3-mercaptolactate-cysteine-disulfide [extracellular] | several | - | - | - Closed in the default model.
MAR08696 | beta-carotene [cytosol] ⇌ beta-carotene [extracellular] | several | - | - | -
MAR08723 | dopamine-3-O-sulfate [cytosol] → dopamine-3-O-sulfate [extracellular] | several | - | - | -
MAR08732 | 3 Na+ [extracellular] + selenate [extracellular] → 3 Na+ [cytosol] + selenate [cytosol] | several | - | SLC13A1 | - Closed in the default model.
MAR08760 | D-tagatose [extracellular] → D-tagatose [cytosol] | several | - | - | -
MAR08797 | phenylacetylglutamine [cytosol] ⇌ phenylacetylglutamine [extracellular] | several | - | - | -
MAR08846 | dehydroascorbic acid [cytosol] ⇌ dehydroascorbic acid [extracellular] | several | - | SLC2A3 or SLC2A1 or SLC2A4 | -
MAR08849 | 3,5,3-triiodothyronine-4-sulfate [cytosol] → 3,5,3-triiodothyronine-4-sulfate [extracellular] | several | - | - | - Closed in the default model.
MAR08850 | ATP [cytosol] + H2O [cytosol] + testosterone glucuronide [cytosol] → ADP [cytosol] + H+ [cytosol] + Pi [cytosol] + testosterone glucuronide [extracellular] | several | - | ABCC1 | -
MAR08852 | testosterone [cytosol] ⇌ testosterone [extracellular] | several | - | - | -
MAR08853 | 3 Na+ [extracellular] + thiosulfate [extracellular] → 3 Na+ [cytosol] + thiosulfate [cytosol] | several | - | SLC13A1 | - Closed in the default model.
MAR08854 | thromboxane A2 [cytosol] ⇌ thromboxane A2 [extracellular] | several | - | - | -
MAR08861 | H2O [cytosol] + urea [cytosol] → H2O [extracellular] + urea [extracellular] | several | - | SLC14A2 or SLC14A1 | - Closed in the default model.
MAR08863 | 12-hydroxydodecanoic acid [cytosol] → 12-hydroxydodecanoic acid [extracellular] | several | - | - | - Closed in the default model.
MAR08864 | 14-hydroxytetradecanoic acid [cytosol] → 14-hydroxytetradecanoic acid [extracellular] | several | - | - | - Closed in the default model.
MAR08865 | 16-hydroxyhexadecanoic acid [cytosol] → 16-hydroxyhexadecanoic acid [extracellular] | several | - | - | - Closed in the default model.
MAR08866 | 19-hydroxytestosterone [cytosol] ⇌ 19-hydroxytestosterone [extracellular] | several | - | - | -
MAR08869 | aflatoxin B1-exo-8,9-epoxide [cytosol] ⇌ aflatoxin B1-exo-8,9-epoxide [extracellular] | several | - | - | -
MAR08870 | estradiol-17beta [cytosol] ⇌ estradiol-17beta [extracellular] | several | - | - | -
MAR08873 | IV3NeuAc,III3Fuc-nLc4Cer [cytosol] ⇌ IV3NeuAc,III3Fuc-nLc4Cer [extracellular] | several | - | - | -
MAR08878 | globoside [cytosol] ⇌ globoside [extracellular] | several | - | - | -